EMBL GEMs Clostridium aerotolerans DSM 5434: Fructose and mannose metabolism
Organism: Clostridium aerotolerans DSM 5434
4 reactions and 4 genes.
The model file names no subsystems; reactions are grouped by the subsystem or pathway that their identifiers have in BiGG, VMH, KEGG or MetaCyc, so a group may be only a fragment of its pathway.

1. D Fructose 1 phosphate D glyceraldehyde 3 phosphate lyase, EC 4.1.2.13
   D-Fructose 1-phosphate <-> Dihydroxyacetone phosphate + D-Glyceraldehyde  (cytosol)
   Genes: WP_026891423.1 or WP_026891939.1

2. Mannose 1 phosphate guanylyltransferase, EC 2.7.7.13
   GTP + H+ + D-Mannose 1-phosphate -> GDP-D-mannose + Diphosphate  (cytosol)
   Genes: WP_026892729.1

3. L-rhamnose transport via proton symport
   H+ [extracellular space] + L-Rhamnose [extracellular space] -> H+ [cytosol] + L-Rhamnose [cytosol]

4. D sorbitol dehydrogenase  D fructose producing, EC 1.1.1.15
   NAD+ + D-Sorbitol -> D-Fructose + H+ + NADH  (cytosol)
   Genes: WP_026890992.1

Genes: WP_026891423.1, WP_026891939.1, WP_026892729.1, WP_026890992.1